AGORA2 Staphylococcus aureus M1359: Glutathione metabolism
Organism: Staphylococcus aureus M1359
6 reactions and 4 genes.

1. (5-Glutamyl)-peptide:amino-acid 5-glutamyltransferase, EC 2.3.2.2
   L-3-Cyanoalanine + L-glutamate + proton ⇌ gamma-Glutamyl-beta-cyanoalanine + Water  (cytosol)
   Genes: U7W_RS09165
   MetaNetX MNXR74185

2. (5-Glutamyl)-peptide:amino-acid 5-glutamyltransferase, EC 2.3.2.2
   L-3-Cyanoalanine + L-glutamate + 2 proton → gamma-Glutamyl-3-aminopropiononitrile + Carbon dioxide + Water  (cytosol)
   Genes: U7W_RS09165
   MetaNetX MNXR79647

3. Alanyl Aminopeptidase (Cys-Gly), EC 3.4.11.1, 3.4.11.2, 3.4.11.23, 3.4.13.-, 3.4.13.18
   L-cysteinylglycine + Water → L-cysteine + Glycine  (cytosol)
   Genes: U7W_RS04250 or U7W_RS12565 or U7W_RS15585
   Rhea 28786; KEGG R00899; MetaNetX MNXR95828

4. Gamma-Glutamylcysteine Synthetase, EC 6.3.2.2
   ATP + L-cysteine + L-glutamate → ADP + gamma-L-Glutamyl-L-cysteine + proton + hydrogenphosphate  (cytosol)
   Rhea 13288; KEGG R00894; MetaNetX MNXR100074

5. Glutathione Synthetase, EC 6.3.2.3
   ATP + gamma-L-Glutamyl-L-cysteine + Glycine → ADP + Reduced glutathione + proton + hydrogenphosphate  (cytosol)
   Rhea 13560; KEGG R00497; MetaNetX MNXR100450

6. Gamma-glutamyltransferase, EC 2.3.2.2
   L-cysteinylglycine + L-glutamate → Reduced glutathione + Water  (cytosol)
   Genes: U7W_RS09165
   MetaNetX MNXR31648